# Chlorocyclohexane and chlorobenzene degradation - Saccharolobus sp. E5-1-F
KEGG pathway sule00361
Organism: Saccharolobus sp. E5-1-F (Prokaryotes > Archaea > Thermoproteota > Saccharolobus)
The steps and any description are KEGG's general ones. This genome's genes are matched to them by orthology.
Class: Metabolism > Xenobiotics biodegradation and metabolism

[Reactions]
2-Chloromaleylacetate => 2-Maleylacetate. 2-Chloromaleylacetate + NADH <=> 2-Maleylacetate + NAD+ + Cl- (R05355, EC 1.3.1.32). Catalysed by maleylacetate reductase: GFS03_02970.
2,5-Dichloro-carboxymethylenebut-2-en-4-olide => 2,5-Dichloro-4-oxohex-2-enedioate. 2,5-Dichloro-carboxymethylenebut-2-en-4-olide + H2O <=> 2,5-Dichloro-4-oxohex-2-enedioate (R06835, EC 3.1.1.45). Catalysed by carboxymethylenebutenolidase: GFS03_06050.
2,5-Dichloro-4-oxohex-2-enedioate => 2-Chloro-3-oxoadipate. 2,5-Dichloro-4-oxohex-2-enedioate + 2 NADH + 2 H+ <=> 2-Chloro-3-oxoadipate + Hydrochloric acid + 2 NAD+ (R06848, EC 1.3.1.32). Catalysed by maleylacetate reductase: GFS03_02970.
Chloroacetic acid => Glycolate. Chloroacetic acid + H2O <=> Glycolate + Hydrochloric acid (R05287, EC 3.8.1.2). Catalysed by 2-haloacid dehalogenase: GFS03_03940, GFS03_06190.
cis-2-Chloro-4-carboxymethylenebut-2-en-1,4-olide => 2-Chloromaleylacetate. cis-2-Chloro-4-carboxymethylenebut-2-en-1,4-olide + H2O <=> 2-Chloromaleylacetate (R05511, EC 3.1.1.45). Catalysed by carboxymethylenebutenolidase: GFS03_06050.
trans-4-Carboxymethylenebut-2-en-4-olide => 2-Maleylacetate. trans-4-Carboxymethylenebut-2-en-4-olide + H2O <=> 2-Maleylacetate (R06838, EC 3.1.1.45). Catalysed by carboxymethylenebutenolidase: GFS03_06050.
cis-4-Carboxymethylenebut-2-en-4-olide => 2-Maleylacetate. cis-4-Carboxymethylenebut-2-en-4-olide + H2O <=> 2-Maleylacetate (R03893, EC 3.1.1.45). Catalysed by carboxymethylenebutenolidase: GFS03_06050.
Protoanemonin => cis-Acetylacrylate. Protoanemonin + H2O <=> cis-Acetylacrylate (R05510, EC 3.1.1.45). Catalysed by carboxymethylenebutenolidase: GFS03_06050.
2,3,5-Trichlorodienelactone => 2,3,5-Trichloromaleylacetate. 2,3,5-Trichlorodienelactone + H2O <=> 2,3,5-Trichloromaleylacetate (R09136, EC 3.1.1.45). Catalysed by carboxymethylenebutenolidase: GFS03_06050.
2,3,5-Trichloromaleylacetate => 2,4-Dichloro-3-oxoadipate. 2,3,5-Trichloromaleylacetate + 2 NADH + 2 H+ <=> 2,4-Dichloro-3-oxoadipate + 2 NAD+ + Hydrochloric acid (R09137, EC 1.3.1.32). Catalysed by maleylacetate reductase: GFS03_02970.
2,3,5-Trichloromaleylacetate => 2,4-Dichloro-3-oxoadipate. 2,3,5-Trichloromaleylacetate + 2 NADPH + 2 H+ <=> 2,4-Dichloro-3-oxoadipate + 2 NADP+ + Hydrochloric acid (R09138, EC 1.3.1.32). Catalysed by maleylacetate reductase: GFS03_02970.
